8-amino-7-oxononanoate biosynthesis I in an organism or community that the file does not name
Subsystem of ecoli_k12_genome (kshitijtandon/fisabio-gapseq-workshop), a genome-scale metabolic model of an organism or community that the file does not name. It holds 58 reactions and 12 genes.

1. 6-Carboxyhexanoyl-CoA:L-alanine C-carboxyhexanoyltransferase (decarboxylating), EC 2.3.1.47
   H+ + L-Alanine + Pimeloyl-CoA -> CO2 + CoA + 8-Amino-7-oxononanoate  (cytosol)
   Genes: NP_415297.1 or NP_418074.1

2. Dodecanoyl-[acyl-carrier protein]:malonyl-CoA C-acyltransferase(decarboxylating, oxoacyl- and enoyl-reducing), EC 1.3.1.9
   H+ + NADH + (2E)-Dodecenoyl-[acp] -> NAD + Dodecanoyl-ACP  (cytosol)
   Genes: NP_414579.4 or NP_415804.1 or NP_416216.5 or NP_416319.1

3. dodecanoyl-[acyl-carrier-protein]:malonyl-[acyl-carrier-protein] C-acyltransferase (decarboxylating), EC 2.3.1.180
   H+ + Dodecanoyl-ACP + Malonyl-acyl-carrierprotein- -> CO2 + 3-oxotetradecanoyl-acp + ACP  (cytosol)
   Genes: NP_414579.4 or NP_415609.1 or NP_415613.1 or NP_416216.5 or NP_416319.1 or NP_416826.1

4. (3R)-3-Hydroxytetradecanoyl-[acyl-carrier-protein]:NADP+ oxidoreductase, EC 1.1.1.100
   NADP + HMA <-> H+ + NADPH + 3-oxotetradecanoyl-acp  (cytosol)
   Genes: NP_414579.4 or NP_415611.1 or NP_416216.5 or NP_416319.1

5. (3R)-3-Hydroxybutanoyl-[acyl-carrier-protein] hydro-lyase, EC 4.2.1.59, 4.2.1.58, 4.2.1.60, 4.2.1.61
   (R)-3-Hydroxybutanoyl-[acyl-carrier protein] -> H2O + But-2-enoyl-[acyl-carrier protein]  (cytosol)
   Genes: NP_414722.1 or NP_415474.1

6. Butyryl-[acyl-carrier protein]:malonyl-CoA C-acyltransferase(decarboxylating, oxoacyl- and enoyl-reducing), EC 1.3.1.9
   H+ + NADH + But-2-enoyl-[acyl-carrier protein] -> NAD + Butyryl-ACP  (cytosol)
   Genes: NP_414579.4 or NP_415804.1 or NP_416216.5 or NP_416319.1

7. butyryl-[acyl-carrier protein]:malonyl-[acyl-carrier-protein] C-acyltransferase (decarboxylating), EC 2.3.1.180
   H+ + Butyryl-ACP + Malonyl-acyl-carrierprotein- -> CO2 + 3-Oxohexanoyl-[acp] + ACP  (cytosol)
   Genes: NP_414579.4 or NP_415609.1 or NP_415613.1 or NP_416216.5 or NP_416319.1 or NP_416826.1

8. (3R)-3-Hydroxyhexanoyl-[acyl-carrier-protein]:NADP+ oxidoreductase, EC 1.1.1.100
   NADP + D-3-Hydroxyhexanoyl-[acp] <-> H+ + NADPH + 3-Oxohexanoyl-[acp]  (cytosol)
   Genes: NP_414579.4 or NP_415611.1 or NP_416216.5 or NP_416319.1

9. 3-hydroxyacyl-[acyl-carrier-protein] dehydratase (n-C4:0), EC 4.2.1.59, 4.2.1.58, 4.2.1.60, 4.2.1.61
   (R)-3-Hydroxyacyl-[acyl-carrier protein] <-> H2O + But-2-enoyl-[acyl-carrier protein]  (cytosol)
   Genes: NP_414722.1 or NP_415474.1

10. (3R)-3-Hydroxybutanoyl-[acyl-carrier-protein] hydro-lyase, EC 4.2.1.59, 4.2.1.58, 4.2.1.60, 4.2.1.61
   D-3-Hydroxyhexanoyl-[acp] <-> H2O + (2E)-Hexenoyl-[acp]  (cytosol)
   Genes: NP_414579.4 or NP_414722.1 or NP_415474.1 or NP_416216.5 or NP_416319.1

11. Hexanoyl-[acyl-carrier protein]:malonyl-CoA C-acyltransferase(decarboxylating, oxoacyl- and enoyl-reducing), EC 1.3.1.9
   H+ + NADH + (2E)-Hexenoyl-[acp] -> NAD + Hexanoyl-ACP  (cytosol)
   Genes: NP_414579.4 or NP_415804.1 or NP_416216.5 or NP_416319.1

12. hexanoyl-[acyl-carrier protein]:malonyl-[acyl-carrier-protein] C-acyltransferase (decarboxylating), EC 2.3.1.180
   H+ + Hexanoyl-ACP + Malonyl-acyl-carrierprotein- -> CO2 + 3-oxooctanoyl-acp + ACP  (cytosol)
   Genes: NP_414579.4 or NP_415609.1 or NP_415613.1 or NP_416216.5 or NP_416319.1 or NP_416826.1

13. (3R)-3-Hydroxyoctanoyl-[acyl-carrier-protein]:NADP+ oxidoreductase, EC 1.1.1.100
   NADP + (R)-3-Hydroxyoctanoyl-[acyl-carrier protein] <-> H+ + NADPH + 3-oxooctanoyl-acp  (cytosol)
   Genes: NP_414579.4 or NP_415611.1 or NP_416216.5 or NP_416319.1

14. (3R)-3-Hydroxypalmitoyl-[acyl-carrier-protein] hydro-lyase, EC 4.2.1.59, 4.2.1.58, 4.2.1.60, 4.2.1.61
   R-3-hydroxypalmitoyl-acyl-carrierprotein- <-> H2O + (2E)-Hexadecenoyl-[acp]  (cytosol)
   Genes: NP_414579.4 or NP_414722.1 or NP_415474.1 or NP_416216.5 or NP_416319.1

15. Hexadecanoyl-[acyl-carrier protein]:malonyl-CoA C-acyltransferase(decarboxylating, oxoacyl- and enoyl-reducing), EC 1.3.1.9
   H+ + NADH + (2E)-Hexadecenoyl-[acp] -> NAD + hexadecanoyl-acp  (cytosol)
   Genes: NP_414579.4 or NP_415804.1 or NP_416216.5 or NP_416319.1

16. trans hexadecenoyl-[acp] reductase, EC 1.3.1.9
   H+ + NADH + (2E)-Hexadecenoyl-[acp] -> NAD + Palmitoyl-ACP  (cytosol)
   Genes: NP_415804.1

17. 3-oxoacyl-[acyl-carrier-protein] synthase (n-C18:0), EC 2.3.1.41
   H+ + Malonyl-acyl-carrierprotein- + Palmitoyl-ACP -> CO2 + ACP + 3-Oxooctadecanoyl-[acyl-carrier protein]  (cytosol)
   Genes: NP_415613.1 or NP_416826.1

18. 3-oxoacyl-[acyl-carrier-protein] reductase (n-C18:0), EC 1.1.1.100
   H+ + NADPH + 3-Oxooctadecanoyl-[acyl-carrier protein] <-> NADP + R-3-Hydroxyoctadecanoyl-acyl-carrierprotein-  (cytosol)
   Genes: NP_415611.1

19. 3-hydroxyacyl-[acyl-carrier-protein] dehydratase (n-C18:0), EC 4.2.1.59, 4.2.1.58, 4.2.1.60, 4.2.1.61
   R-3-Hydroxyoctadecanoyl-acyl-carrierprotein- -> H2O + trans-octadec-2-enoyl-[acyl-carrier protein]  (cytosol)
   Genes: NP_414722.1 or NP_415474.1

20. (3R)-3-Hydroxybutanoyl-[acyl-carrier-protein] hydro-lyase, EC 4.2.1.59, 4.2.1.58, 4.2.1.60, 4.2.1.61
   (R)-3-Hydroxyoctanoyl-[acyl-carrier protein] -> H2O + (2E)-Octenoyl-[acp]  (cytosol)
   Genes: NP_414579.4 or NP_414722.1 or NP_415474.1 or NP_416216.5 or NP_416319.1

21. Octanoyl-[acyl-carrier protein]:malonyl-CoA C-acyltransferase(decarboxylating, oxoacyl- and enoyl-reducing), EC 1.3.1.9
   H+ + NADH + (2E)-Octenoyl-[acp] -> NAD + Octanoyl-ACP  (cytosol)
   Genes: NP_414579.4 or NP_415804.1 or NP_416216.5 or NP_416319.1

22. Octanoyl-[acyl-carrier protein]:malonyl-[acyl-carrier-protein] C-acyltransferase (decarboxylating), EC 2.3.1.180
   H+ + Octanoyl-ACP + Malonyl-acyl-carrierprotein- -> CO2 + 3-oxodecanoyl-acp + ACP  (cytosol)
   Genes: NP_414579.4 or NP_415609.1 or NP_415613.1 or NP_416216.5 or NP_416319.1 or NP_416826.1

23. (3R)-3-Hydroxydecanoyl-[acyl-carrier-protein]:NADP+ oxidoreductase, EC 1.1.1.100
   H+ + NADPH + 3-oxodecanoyl-acp -> NADP + (R)-3-Hydroxydecanoyl-[acyl-carrier protein]  (cytosol)
   Genes: NP_414579.4 or NP_415611.1 or NP_416216.5 or NP_416319.1

24. (3R)-3-Hydroxybutanoyl-[acyl-carrier-protein] hydro-lyase, EC 4.2.1.59, 4.2.1.58, 4.2.1.60, 4.2.1.61
   (R)-3-Hydroxydecanoyl-[acyl-carrier protein] <-> H2O + (2E)-Decenoyl-[acp]  (cytosol)
   Genes: NP_414579.4 or NP_414722.1 or NP_415474.1 or NP_416216.5 or NP_416319.1

25. Decanoyl-[acyl-carrier protein]:malonyl-CoA C-acyltransferase(decarboxylating, oxoacyl- and enoyl-reducing), EC 1.3.1.9
   H+ + NADH + (2E)-Decenoyl-[acp] -> NAD + Decanoyl-ACP  (cytosol)
   Genes: NP_414579.4 or NP_415804.1 or NP_416216.5 or NP_416319.1

26. Decanoyl-[acyl-carrier protein]:malonyl-[acyl-carrier-protein] C-acyltransferase (decarboxylating), EC 2.3.1.180
   H+ + Decanoyl-ACP + Malonyl-acyl-carrierprotein- -> CO2 + 3-oxododecanoyl-acp + ACP  (cytosol)
   Genes: NP_414579.4 or NP_415609.1 or NP_415613.1 or NP_416216.5 or NP_416319.1 or NP_416826.1

27. (3R)-3-Hydroxydodecanoyl-[acyl-carrier-protein]:NADP+ oxidoreductase, EC 1.1.1.100
   NADP + D-3-Hydroxydodecanoyl-[acp] <-> H+ + NADPH + 3-oxododecanoyl-acp  (cytosol)
   Genes: NP_414579.4 or NP_415611.1 or NP_416216.5 or NP_416319.1

28. (3R)-3-Hydroxypalmitoyl-[acyl-carrier-protein] hydro-lyase, EC 4.2.1.59, 4.2.1.58, 4.2.1.60, 4.2.1.61
   HMA <-> H2O + (2E)-Tetradecenoyl-[acp]  (cytosol)
   Genes: NP_414579.4 or NP_414722.1 or NP_415474.1 or NP_416216.5 or NP_416319.1

29. Tetradecanoyl-[acyl-carrier protein]:malonyl-CoA C-acyltransferase(decarboxylating, oxoacyl- and enoyl-reducing), EC 1.3.1.9
   H+ + NADH + (2E)-Tetradecenoyl-[acp] -> NAD + Myristoyl-ACP  (cytosol)
   Genes: NP_414579.4 or NP_415804.1 or NP_416216.5 or NP_416319.1

30. Tetradecanoyl-[acyl-carrier protein]:malonyl-[acyl-carrier-protein] C-acyltransferase (decarboxylating), EC 2.3.1.180
   H+ + Myristoyl-ACP + Malonyl-acyl-carrierprotein- -> CO2 + 3-oxohexadecanoyl-acp + ACP  (cytosol)
   Genes: NP_414579.4 or NP_415609.1 or NP_415613.1 or NP_416216.5 or NP_416319.1 or NP_416826.1

31. (3R)-3-Hydroxypalmitoyl-[acyl-carrier-protein]:NADP+ oxidoreductase, EC 1.1.1.100
   NADP + R-3-hydroxypalmitoyl-acyl-carrierprotein- <-> H+ + NADPH + 3-oxohexadecanoyl-acp  (cytosol)
   Genes: NP_414579.4 or NP_415611.1 or NP_416216.5 or NP_416319.1

32. (3R)-3-Hydroxybutanoyl-[acyl-carrier protein]:NADP+ oxidoreductase, EC 1.1.1.100
   NADP + (R)-3-Hydroxybutanoyl-[acyl-carrier protein] <-> H+ + NADPH + Acetoacetyl-ACP  (cytosol)
   Genes: NP_414579.4 or NP_415611.1 or NP_416216.5 or NP_416319.1

33. acyl-[acyl-carrier-protein]:NAD+ oxidoreductase, EC 1.3.1.9
   H+ + NADH + trans-2,3-Dehydroacyl-[acyl-carrier protein] -> NAD + Acyl-[acyl-carrier protein]  (cytosol)
   Genes: NP_415804.1

34. (3R)-3-Hydroxypalmitoyl-[acyl-carrier protein] hydro-lyase, EC 4.2.1.59, 4.2.1.58, 4.2.1.60, 4.2.1.61
   R-3-hydroxypalmitoyl-acyl-carrierprotein- <-> H2O + 2-Hexadecenoyl-[acyl-carrier protein]  (cytosol)
   Genes: NP_414722.1 or NP_415474.1

35. rxn07579, EC 1.3.1.9
   H+ + NADH + (2E)-Octadecenoyl-[acp] -> NAD + Stearoyl-[acyl-carrier protein]  (cytosol)
   Genes: NP_415804.1

36. 3-oxoacyl-[acyl-carrier-protein] synthase (n-C12:1), EC 2.3.1.41
   H+ + Malonyl-acyl-carrierprotein- + cis-dec-3-enoyl-[acyl-carrier protein] -> CO2 + ACP + 3-oxo-cis-dodec-5-enoyl-[acyl-carrier protein]  (cytosol)
   Genes: NP_415613.1 or NP_416826.1

37. 3-oxoacyl-[acyl-carrier-protein] reductase (n-C12:1), EC 1.1.1.100
   H+ + NADPH + 3-oxo-cis-dodec-5-enoyl-[acyl-carrier protein] <-> NADP + (R)-3-hydroxy-cis-dodec-5-enoyl-[acyl-carrier protein]  (cytosol)
   Genes: NP_415611.1

38. 3-hydroxyacyl-[acyl-carrier-protein] dehydratase (n-C12:1), EC 4.2.1.59, 4.2.1.58, 4.2.1.60, 4.2.1.61
   (R)-3-hydroxy-cis-dodec-5-enoyl-[acyl-carrier protein] -> H2O + trans-3-cis-5-dodecenoyl-[acyl-carrier protein]  (cytosol)
   Genes: NP_414722.1 or NP_415474.1

39. enoyl-[acyl-carrier-protein] reductase (NADH) (n-C12:1), EC 1.3.1.9
   H+ + NADH + trans-3-cis-5-dodecenoyl-[acyl-carrier protein] <-> NAD + cis-dodec-5-enoyl-[acyl-carrier protein]  (cytosol)
   Genes: NP_415804.1

40. 3-oxoacyl-[acyl-carrier-protein] synthase (n-C14:1), EC 2.3.1.41
   H+ + Malonyl-acyl-carrierprotein- + cis-dodec-5-enoyl-[acyl-carrier protein] -> CO2 + ACP + 3-oxo-cis-myristol-7-eoyl-[acyl-carrier protein]  (cytosol)
   Genes: NP_415613.1 or NP_416826.1

41. 3-oxoacyl-[acyl-carrier-protein] reductase (n-C14:1), EC 1.1.1.100
   H+ + NADPH + 3-oxo-cis-myristol-7-eoyl-[acyl-carrier protein] <-> NADP + (R)-3-hydroxy-cis-myristol-7-eoyl-[acyl-carrier protein]  (cytosol)
   Genes: NP_415611.1

42. 3-hydroxyacyl-[acyl-carrier-protein] dehydratase (n-C14:1), EC 4.2.1.59, 4.2.1.58, 4.2.1.60, 4.2.1.61
   (R)-3-hydroxy-cis-myristol-7-eoyl-[acyl-carrier protein] -> H2O + trans-3-cis-7-myristoleoyl-[acyl-carrier protein]  (cytosol)
   Genes: NP_414722.1 or NP_415474.1

43. enoyl-[acyl-carrier-protein] reductase (NADH) (n-C14:1), EC 1.3.1.9
   H+ + NADH + trans-3-cis-7-myristoleoyl-[acyl-carrier protein] <-> NAD + Tetradecenoyl-ACP  (cytosol)
   Genes: NP_415804.1

44. 3-oxoacyl-[acyl-carrier-protein] synthase (n-C16:1), EC 2.3.1.41
   H+ + Malonyl-acyl-carrierprotein- + Tetradecenoyl-ACP -> CO2 + ACP + 3-oxo-cis-palm-9-eoyl-[acyl-carrier protein]  (cytosol)
   Genes: NP_415613.1 or NP_416826.1

45. 3-oxoacyl-[acyl-carrier-protein] reductase (n-C16:1), EC 1.1.1.100
   H+ + NADPH + 3-oxo-cis-palm-9-eoyl-[acyl-carrier protein] <-> NADP + (R)-3-hydroxy-cis-palm-9-eoyl-[acyl-carrier protein]  (cytosol)
   Genes: NP_415611.1

46. 3-hydroxyacyl-[acyl-carrier-protein] dehydratase (n-C16:1), EC 4.2.1.59, 4.2.1.58, 4.2.1.60, 4.2.1.61
   (R)-3-hydroxy-cis-palm-9-eoyl-[acyl-carrier protein] -> H2O + trans-3-cis-9-palmitoleoyl-[acyl-carrier protein]  (cytosol)
   Genes: NP_414722.1 or NP_415474.1

47. enoyl-[acyl-carrier-protein] reductase (NADH) (n-C16:1), EC 1.3.1.9
   H+ + NADH + trans-3-cis-9-palmitoleoyl-[acyl-carrier protein] <-> NAD + Hexadecenoyl-ACP  (cytosol)
   Genes: NP_415804.1

48. 3-oxoacyl-[acyl-carrier-protein] synthase (n-C18:1), EC 2.3.1.41
   H+ + Malonyl-acyl-carrierprotein- + Hexadecenoyl-ACP -> CO2 + ACP + 3-oxo-cis-vacc-11-enoyl-[acyl-carrier protein]  (cytosol)
   Genes: NP_415613.1 or NP_416826.1

49. 3-oxoacyl-[acyl-carrier-protein] reductase (n-C18:1), EC 1.1.1.100
   H+ + NADPH + 3-oxo-cis-vacc-11-enoyl-[acyl-carrier protein] <-> NADP + (R)-3-hydroxy-cis-vacc-11-enoyl-[acyl-carrier protein]  (cytosol)
   Genes: NP_415611.1

50. 3-hydroxyacyl-[acyl-carrier-protein] dehydratase (n-C18:1), EC 4.2.1.59, 4.2.1.58, 4.2.1.60, 4.2.1.61
   (R)-3-hydroxy-cis-vacc-11-enoyl-[acyl-carrier protein] -> H2O + trans-3-cis-11-vacceoyl-[acyl-carrier protein]  (cytosol)
   Genes: NP_414722.1 or NP_415474.1

51. enoyl-[acyl-carrier-protein] reductase (NADH) (n-C18:1), EC 1.3.1.9
   H+ + NADH + trans-3-cis-11-vacceoyl-[acyl-carrier protein] <-> NAD + Octadecenoyl-ACP  (cytosol)
   Genes: NP_415804.1

52. b-ketoacyl synthetase (Iso-C14:0), EC 2.3.1.41
   12 H+ + 8 NADPH + 4 Malonyl-acyl-carrierprotein- + Iso-C6:0 ACP -> 4 H2O + 4 CO2 + 8 NADP + 4 ACP + Iso-C14:0 ACP  (cytosol)
   Genes: NP_415613.1 or NP_416826.1

53. b-ketoacyl synthetase (Iso-C15:0), EC 2.3.1.41
   12 H+ + 8 NADPH + 4 Malonyl-acyl-carrierprotein- + Iso-C7:0 ACP -> 4 H2O + 4 CO2 + 8 NADP + 4 ACP + iso-C15:0 ACP  (cytosol)
   Genes: NP_415613.1 or NP_416826.1

54. b-ketoacyl synthetase (C15:0), EC 2.3.1.41
   15 H+ + 10 NADPH + 5 Malonyl-acyl-carrierprotein- + Fatty Acid (n-C5:0 ACP) -> 5 H2O + 5 CO2 + 10 NADP + 5 ACP + pentadecanoyl-ACP (n-C15:0ACP)  (cytosol)
   Genes: NP_415613.1 or NP_416826.1

55. b-ketoacyl synthetase (Iso-C16:0), EC 2.3.1.41
   15 H+ + 10 NADPH + 5 Malonyl-acyl-carrierprotein- + Iso-C6:0 ACP -> 5 H2O + 5 CO2 + 10 NADP + 5 ACP + Iso-C16:0 ACP  (cytosol)
   Genes: NP_415613.1 or NP_416826.1

56. b-ketoacyl synthetase (C17:0), EC 2.3.1.41
   18 H+ + 12 NADPH + 6 Malonyl-acyl-carrierprotein- + Fatty Acid (n-C5:0 ACP) -> 6 H2O + 6 CO2 + 12 NADP + 6 ACP + heptadecanoyl-ACP (n-C17:0ACP)  (cytosol)
   Genes: NP_415613.1 or NP_416826.1

57. MALONYL-ACPDECARBOX-RXN, EC 2.3.1.41
   H+ + Malonyl-acyl-carrierprotein- -> CO2 + Acetyl-ACP  (cytosol)
   Genes: NP_415613.1 or NP_416826.1

58. Acyl-[acyl-carrier-protein]:malonyl-[acyl-carrier-protein] C-acyltransferase (decarboxylating), EC 2.3.1.180
   H+ + Malonyl-acyl-carrierprotein- + Acetyl-ACP -> CO2 + Acetoacetyl-ACP + ACP  (cytosol)
   Genes: NP_414579.4 or NP_415609.1 or NP_415613.1 or NP_416216.5 or NP_416319.1 or NP_416826.1